# Cardiolipin Biosynthesis CL(i-12:0/i-19:0/i-24:0/i-18:0) (SMP0053641, PW054549)

Organism: Homo sapiens
Category: Disease

## Description
Cardiolipin (CL) is an important component of the inner mitochondrial membrane where it constitutes about 20% of the total lipid composition. It is essential for the optimal function of numerous enzymes that are involved in mitochondrial energy metabolism. (Wikipedia) Cardiolipin biosynthesis occurs mainly in the mitochondria, but there also exists an alternative synthesis route for CDP-diacylglycerol that takes place in the endoplasmic reticulum. This second route may supplement this pathway. All membrane-localized enzymes are coloured dark green in the image. First, dihydroxyacetone phosphate (or glycerone phosphate) from glycolysis is used by the cytosolic enzyme glycerol-3-phosphate dehydrogenase [NAD(+)] to synthesize sn-glycerol 3-phosphate. Second, the mitochondrial outer membrane enzyme glycerol-3-phosphate acyltransferase esterifies an acyl-group to the sn-1 position of sn-glycerol 3-phosphate to form 1-acyl-sn-glycerol 3-phosphate (lysophosphatidic acid or LPA). Third, the enzyme 1-acyl-sn-glycerol-3-phosphate acyltransferase converts LPA into phosphatidic acid (PA or 1,2-diacyl-sn-glycerol 3-phosphate) by esterifying an acyl-group to the sn-2 position of the glycerol backbone. PA is then transferred to the inner mitochondrial membrane to continue cardiolipin synthesis. Fourth, magnesium-dependent phosphatidate cytidylyltransferase catalyzes the conversion of PA into CDP-diacylglycerol. Fifth, CDP-diacylglycerol--glycerol-3-phosphate 3-phosphatidyltransferase synthesizes phosphatidylglycerophosphate (PGP). Sixth, phosphatidylglycerophosphatase and protein-tyrosine phosphatase dephosphorylates PGP to form phosphatidylglycerol (PG). Last, cardiolipin synthase catalyzes the synthesis of cardiolipin by transferring a phosphatidyl group from a second CDP-diacylglycerol to PG. It requires a divalent metal cation cofactor. Newly synthesized cardiolipins undergo remodeling, a process carried out by the enzyme tafazzin. A mutated tafazzin gene disrupts this post-synthetic remodeling and causes Barth syndrome (BTHS), an X-linked human disease (PMID: 16973164). BTHS patients seem to lack acyl specificity and consequently, many potential cardiolipin species can exist (PMID: 16226238).

## Reactions and transport
1. NADH + Dihydroxyacetone phosphate + Hydrogen Ion => NAD + Glycerol 3-phosphate; catalyst: Glycerol-3-phosphate dehydrogenase [NAD(+)], cytoplasmic (GPD1)
2. Isododecanoyl-CoA + Glycerol 3-phosphate => Coenzyme A + LPA(i-12:0/0:0); catalyst: Glycerol-3-phosphate acyltransferase 1, mitochondrial (GPAM)
3. LPA(i-12:0/0:0) + Isononadecanoyl-CoA => Coenzyme A + PA(i-12:0/i-19:0); catalyst: 1-acyl-sn-glycerol-3-phosphate acyltransferase epsilon (AGPAT5)
4. Cytidine triphosphate + PA(i-12:0/i-19:0) => CDP-DG(i-12:0/i-19:0) + Pyrophosphate; catalyst: Phosphatidate cytidylyltransferase 2 (CDS2); EC 2.7.7.41
5. CDP-DG(i-12:0/i-19:0) + Glycerol 3-phosphate => Cytidine monophosphate + PGP(i-12:0/i-19:0); catalyst: CDP-diacylglycerol--glycerol-3-phosphate 3-phosphatidyltransferase, mitochondrial (PGS1); EC 2.7.8.5
6. Water + PGP(i-12:0/i-19:0) => PG(i-12:0/i-19:0) + Phosphate; catalyst: Phosphatidylglycerophosphatase and protein-tyrosine phosphatase 1 (PTPMT1)
7. CDP-DG(i-24:0/i-18:0) + PG(i-12:0/i-19:0) => Cytidine monophosphate + CL(i-12:0/i-19:0/i-24:0/i-18:0); catalyst: Cardiolipin synthase (CRLS1)

## Linked pathways
Glycolysis via Dihydroxyacetone phosphate

## Proteins
Phosphatidate cytidylyltransferase 2 (CDS2, O95674); Cardiolipin synthase (CRLS1, Q9UJA2); CDP-diacylglycerol--glycerol-3-phosphate 3-phosphatidyltransferase, mitochondrial (PGS1, Q32NB8); Glycerol-3-phosphate acyltransferase 1, mitochondrial (GPAM, Q9HCL2); Glycerol-3-phosphate dehydrogenase [NAD(+)], cytoplasmic (GPD1, P21695); Phosphatidylglycerophosphatase and protein-tyrosine phosphatase 1 (PTPMT1, Q8WUK0); 1-acyl-sn-glycerol-3-phosphate acyltransferase epsilon (AGPAT5, Q9NUQ2)

## Metabolites
CDP-DG(i-12:0/i-19:0); CDP-DG(i-24:0/i-18:0); CL(i-12:0/i-19:0/i-24:0/i-18:0); Coenzyme A; Cytidine monophosphate; Cytidine triphosphate; Dihydroxyacetone phosphate; Glycerol 3-phosphate; Hydrogen Ion; Isododecanoyl-CoA; Isononadecanoyl-CoA; LPA(i-12:0/0:0); NAD; NADH; PA(i-12:0/i-19:0); PG(i-12:0/i-19:0); PGP(i-12:0/i-19:0); Phosphate; Pyrophosphate; Water

## References
PMID 16678169, PMID 21173190, PMID 22409430, PMID 18238778, PMID 16460752, PMID 24549054, PMID 7772607, PMID 14702039, PMID 17974005